Pyrimidine synthesis in Streptococcus mitis SK579
Subsystem of AGORA2 Streptococcus mitis SK579, a genome-scale metabolic model of Streptococcus mitis SK579, version 2.01. It holds 23 reactions and 26 genes.

- 2 ATP + L-glutamine + H2O + Bicarbonate → 2 ADP + Carbamoyl phosphate + L-glutamate + 2 H+ + phosphate in the cytosol. Carbamoyl-Phosphate Synthase (Glutamine-Hydrolysing) (EC 6.3.5.5), encoded by HMPREF1110_RS12230 and HMPREF1110_RS12235.
- L-aspartate + Carbamoyl phosphate → N-Carbamoyl-L-aspartate + H+ + phosphate in the cytosol. aspartate carbamoyltransferase (EC 2.1.3.2), encoded by WP_001293840.1 or HMPREF1110_RS12225.
- (S)-dihydroorotate + H2O ⇌ N-Carbamoyl-L-aspartate + H+ in the cytosol. Dihydroorotase (EC 3.5.2.3), encoded by WP_000924529.1 or HMPREF1110_RS12115.
- ATP + L-glutamine + H2O + UTP → ADP + CTP + L-glutamate + 2 H+ + phosphate in the cytosol. CTP Synthase (Glutamine) (EC 6.3.4.2), encoded by HMPREF1110_RS04370.
- (S)-dihydroorotate + Ubiquinone-8 → Orotate + Ubiquinol-8 in the cytosol. dihydoorotic acid dehydrogenase (quinone8) (EC 1.3.5.2), encoded by (WP_001070086.1 or HMPREF1110_RS10590) and (HMPREF1110_RS10595 or HMPREF1110_RS08400).
- Orotate + 5-Phospho-alpha-D-ribose 1-diphosphate → Orotidine 5-phosphate + Diphosphate in the cytosol. Orotidine-5-phosphate pyrophosphate phosphoribosyltransferase (EC 2.4.2.10), encoded by (HMPREF1110_RS07355 or WP_000170885.1) or (HMPREF1110_RS09450 or WP_000220652.1).
- H+ + Orotidine 5-phosphate → CO2 + UMP in the cytosol. Orotidine-5-Phosphate Decarboxylase (EC 4.1.1.23), encoded by WP_001206734.1 or HMPREF1110_RS07360.
- (S)-dihydroorotate + Menaquinone 8 → Menaquinol 8 + Orotate in the cytosol. dihydroorotic acid (menaquinone-8) (EC 1.3.5.2), encoded by (HMPREF1110_RS10595 or HMPREF1110_RS08400) and (WP_001070086.1 or HMPREF1110_RS10590).
- ATP + Uridine → ADP + H+ + UMP in the cytosol. Uridine Kinase (ATP:Uridine) (EC 2.7.1.213, 2.7.1.48), encoded by HMPREF1110_RS11950 or WP_001181376.1.
- Cytidine + dCTP → CMP + dCDP + H+ in the cytosol. cytidine kinase (dCTP:Cytidine) (EC 2.7.1.48), encoded by HMPREF1110_RS11950.
- Cytidine + dUTP → CMP + dUDP + H+ in the cytosol. cytidine kinase (dUTP:Cytidine) (EC 2.7.1.48), encoded by HMPREF1110_RS11950.
- Cytidine + dATP → CMP + dADP + H+ in the cytosol. cytidine kinase (dATP:Cytidine) (EC 2.7.1.48), encoded by HMPREF1110_RS11950.
- Cytidine + dGTP → CMP + dGDP + H+ in the cytosol. cytidine kinase (dGTP:Cytidine) (EC 2.7.1.48), encoded by HMPREF1110_RS11950.
- Cytidine + dTTP → CMP + dTDP + H+ in the cytosol. cytidine kinase (dTTP:Cytidine) (EC 2.7.1.48), encoded by HMPREF1110_RS11950.
- GTP + Uridine → GDP + H+ + UMP in the cytosol. uridine kinase (GTP:Uridine) (EC 2.7.1.48), encoded by HMPREF1110_RS11950 or WP_001181376.1.
- ITP(3-) + Uridine → H+ + IDP(3-) + UMP in the cytosol. uridine kinase (ITP:Uridine) (EC 2.7.1.48), encoded by HMPREF1110_RS11950 or WP_001181376.1.
- Uridine + UTP → H+ + UDP + UMP in the cytosol. uridine kinase (UTP:Uridine) (EC 2.7.1.48), encoded by HMPREF1110_RS11950.
- dCTP + Uridine → dCDP + H+ + UMP in the cytosol. uridine kinase (dCTP:Uridine) (EC 2.7.1.48), encoded by HMPREF1110_RS11950.
- dUTP + Uridine → dUDP + H+ + UMP in the cytosol. uridine kinase (dUTP:Uridine) (EC 2.7.1.48), encoded by HMPREF1110_RS11950.
- dATP + Uridine → dADP + H+ + UMP in the cytosol. uridine kinase (dATP:Uridine) (EC 2.7.1.48), encoded by HMPREF1110_RS11950.
- dGTP + Uridine → dGDP + H+ + UMP in the cytosol. uridine kinase (dGTP:Uridine) (EC 2.7.1.48), encoded by HMPREF1110_RS11950.
- dTTP + Uridine → dTDP + H+ + UMP in the cytosol. uridine kinase (dTTP:Uridine) (EC 2.7.1.48), encoded by HMPREF1110_RS11950.
- alpha-D-Ribose 5-phosphate + uracil ⇌ H2O + Pseudouridine 5-phosphate in the cytosol. yUMP synthetase (EC 4.2.1.70), encoded by (HMPREF1110_RS05530 and HMPREF1110_RS11945) or (unknown gene and HMPREF1110_RS10465 and unknown genes and (HMPREF1110_RS02885 or HMPREF1110_RS07390) and (HMPREF1110_RS03090 or KK076_RS01835 [WP_001222228.1])).